One subsystem of agita_genomic (mishakula-group/Dechloromonas_agitata_GSM), a genome-scale metabolic model of an organism or community that the file does not name: 6 reactions and 3 genes.
The model file names no subsystems; reactions are grouped by the subsystem or pathway that their identifiers have in BiGG, VMH, KEGG or MetaCyc, so a group may be only a fragment of its pathway.

reaction | equation | compartment | EC | gene rule | PMID
alcophosphamide:NAD+ oxidoreductase | Aldophosphamide + H+-c0 + NADH-c0 ⇌ Alcophosphamide + NAD-c0 | cytosol | 1.1.1.1 | NZ_KI912532_1_1578478_1579611 | -
2-phenyl-1,3-propanediol monocarbamate:NAD+ oxidoreductase | 2-Phenyl-1,3-propanediol monocarbamate + NAD-c0 ⇌ 3-Carbamoyl-2-phenylpropionaldehyde + H+-c0 + NADH-c0 | cytosol | 1.1.1.1 | NZ_KI912532_1_1578478_1579611 | -
3-carbamoyl-2-phenylpropionaldehyde:NAD+ oxidoreductase | 3-Carbamoyl-2-phenylpropionaldehyde + H2O-c0 + NAD-c0 ⇌ 3-Carbamoyl-2-phenylpropionic acid + 2 H+-c0 + NADH-c0 | cytosol | 1.2.1.5 | NZ_KI912532_1_1338042_1336594 or NZ_KI912532_1_1972421_1970919 | -
carboxyphosphamide:NAD+ oxidoreductase | Carboxyphosphamide + 2 H+-c0 + NADH-c0 → Aldophosphamide + H2O-c0 + NAD-c0 | cytosol | 1.2.1.5 | NZ_KI912532_1_1338042_1336594 or NZ_KI912532_1_1972421_1970919 | -
4-hydroxy-5-phenyltetrahydro-1,3-oxazin-2-one:NAD+ oxidoreductase | 4-Hydroxy-5-phenyltetrahydro-1,3-oxazin-2-one + NAD-c0 ⇌ 5-Phenyl-1,3-oxazinane-2,4-dione + H+-c0 + NADH-c0 | cytosol | 1.1.1.1 | NZ_KI912532_1_1578478_1579611 | -
carboxyphosphamide:NADP+ oxidoreductase | Carboxyphosphamide + 2 H+-c0 + NADPH-c0 → Aldophosphamide + H2O-c0 + NADP-c0 | cytosol | 1.2.1.5 | NZ_KI912532_1_1338042_1336594 or NZ_KI912532_1_1972421_1970919 | -

Subsystem: Drug metabolism - cytochrome P450